Path2Models BMID000000141398: Phenylalanine, tyrosine and tryptophan biosynthesis
Organism: Prevotella denticola (strain F0289)
29 reactions and 27 genes.
The model assigns no subsystems; reactions are grouped by the KEGG pathway of their KEGG reaction, so a group may be only a fragment of its pathway. Arrows are two-way because the pipeline did not curate directions.

1. L-serine hydro-lyase [adding 1-C-(indol-3-yl)glycerol 3-phosphate; L-tryptophan and glyceraldehyde-3-phosphate-forming], EC 4.2.1.20
   H2O + D-glyceraldehyde 3-phosphate + L-tryptophan zwitterion <=> L-serine + (1S,2R)-1-C-(indol-3-yl)glycerol 3-phosphate(2-)  (intracellular)
   Genes: HMPREF9137_0194

2. (1S,2R)-1-C-(indol-3-yl)glycerol 3-phosphate D-glyceraldehyde-3-phosphate-lyase, EC 4.1.2.8, 4.2.1.20
   indole + D-glyceraldehyde 3-phosphate <=> (1S,2R)-1-C-(indol-3-yl)glycerol 3-phosphate(2-)  (intracellular)

3. 1-(2-Carboxyphenylamino)-1-deoxy-D-ribulose-5-phosphate carboxy-lyase(cyclizing), EC 4.1.1.48
   H(+) + 1-(2-carboxylatophenylamino)-1-deoxy-D-ribulose 5-phosphate(3-) <=> CO(2) + H2O + (1S,2R)-1-C-(indol-3-yl)glycerol 3-phosphate(2-)  (intracellular)

4. prephenate hydro-lyase (decarboxylating; phenylpyruvate-forming), EC 1.3.1.12, 4.2.1.51, 4.2.1.91
   H(+) + prephenate <=> CO(2) + H2O + keto-phenylpyruvate  (intracellular)
   Genes: HMPREF9137_1469 or MetaCyc_GHQS_1468_MONOMER

5. L-arogenate hydro-lyase (decarboxylating; L-phenylalanine-forming), EC 4.2.1.51, 4.2.1.91
   H(+) + L-arogenate(1-) <=> CO(2) + H2O + L-phenylalanine  (intracellular)
   Genes: HMPREF9137_1469

6. Prephenate:NAD+ oxidoreductase(decarboxylating), EC 1.3.1.12, 1.3.1.43, 1.3.1.52
   prephenate + NAD(+) <=> NADH(2-) + CO(2) + 3-(4-hydroxyphenyl)pyruvate  (intracellular)
   Genes: MetaCyc_GHQS_1471_MONOMER

7. L-tyrosine:2-oxoglutarate aminotransferase, EC 2.6.1.1, 2.6.1.5, 2.6.1.57, 2.6.1.9
   2-oxoglutarate + L-tyrosine zwitterion <=> 3-(4-hydroxyphenyl)pyruvate + L-glutamate  (intracellular)
   Genes: HMPREF9137_1979 or HMPREF9137_2312 or HMPREF9137_2315

8. L-Tyrosine:oxygen oxidoreductase (deaminating), EC 1.4.3.2
   H(+) + H2O + dioxygen + L-tyrosine zwitterion <=> H(+) + NH4(+) + 3-(4-hydroxyphenyl)pyruvate + hydrogen peroxide  (intracellular)
   Genes: HMPREF9137_1979 or HMPREF9137_2312 or HMPREF9137_2315

9. L-tyrosine:pyruvate aminotransferase, EC 2.6.1.58
   pyruvate + L-tyrosine zwitterion <=> 3-(4-hydroxyphenyl)pyruvate + L-alanine zwitterion  (intracellular)
   Genes: HMPREF9137_1979 or HMPREF9137_2312 or HMPREF9137_2315

10. L-phenylalanine:pyruvate aminotransferase, EC 2.6.1.58
   pyruvate + L-phenylalanine <=> keto-phenylpyruvate + L-alanine zwitterion  (intracellular)
   Genes: HMPREF9137_1979 or HMPREF9137_2312 or HMPREF9137_2315

11. L-Phenylalanine:2-oxoglutarate aminotransferase, EC 2.6.1.1, 2.6.1.24, 2.6.1.42, 2.6.1.5, 2.6.1.57, 2.6.1.58, 2.6.1.60, 2.6.1.7, 2.6.1.9
   2-oxoglutarate + L-phenylalanine <=> keto-phenylpyruvate + L-glutamate  (intracellular)
   Genes: HMPREF9137_2315 or HMPREF9137_1979 or HMPREF9137_2312 or MetaCyc_GHQS_1977_MONOMER

12. Chorismate pyruvate-lyase (amino-accepting), EC 4.1.3.27
   H(+) + anthranilate + pyruvate + L-glutamate <=> chorismate(2-) + L-glutamine zwitterion  (intracellular)
   Genes: HMPREF9137_1188 or MetaCyc_GHQS_1187_MONOMER

13. 5-O-(1-Carboxyvinyl)-3-phosphoshikimate phosphate-lyase (chorismate-forming), EC 4.2.3.5
   chorismate(2-) + phosphate <=> 5-O-(1-carboxylatovinyl)-3-phosphonatoshikimate  (intracellular)
   Genes: HMPREF9137_1459 or MetaCyc_GHQS_1458_MONOMER

14. Phosphoenolpyruvate:3-phosphoshikimate 5-O-(1-carboxyvinyl)-transferase, EC 2.5.1.19
   3-phosphoshikimate + phosphoenolpyruvate <=> 5-O-(1-carboxylatovinyl)-3-phosphonatoshikimate + phosphate  (intracellular)
   Genes: HMPREF9137_0069 or MetaCyc_GHQS_69_MONOMER

15. chorismate pyruvate-lyase (amino-accepting; anthranilate-forming), EC 4.1.3.27
   H(+) + anthranilate + H2O + pyruvate <=> NH4(+) + chorismate(2-)  (intracellular)
   Genes: HMPREF9137_1188

16. Chorismate pyruvatemutase, EC 5.4.99.5
   chorismate(2-) <=> prephenate  (intracellular)
   Genes: HMPREF9137_1471 or MetaCyc_GHQS_1468_MONOMER

17. L-phenylalanine:NAD+ oxidoreductase (deaminating), EC 1.4.1.20, 1.4.1.9
   H2O + NAD(+) + L-phenylalanine <=> H(+) + NADH(2-) + NH4(+) + keto-phenylpyruvate  (intracellular)
   Genes: HMPREF9137_1979 or HMPREF9137_2312 or HMPREF9137_2315

18. shikimate:NAD+ 3-oxidoreductase, EC 1.1.1.-, 1.1.1.25, 1.1.1.282
   H(+) + NADH(2-) + 3-Dehydroshikimate <=> shikimate + NAD(+)  (intracellular)
   Genes: HMPREF9137_0102

19. ATP:shikimate 3-phosphotransferase, EC 2.7.1.71
   H(+) + 3-phosphoshikimate + ADP <=> ATP + shikimate  (intracellular)
   Genes: HMPREF9137_0611 or MetaCyc_GHQS_611_MONOMER

20. Shikimate:NADP+ 3-oxidoreductase, EC 1.1.1.25, 1.1.1.282
   H(+) + NADPH + 3-Dehydroshikimate <=> NADP(+) + shikimate  (intracellular)
   Genes: HMPREF9137_0102 or MetaCyc_GHQS_102_MONOMER

21. Shikimate:pyrroloquinoline-quinone 3-oxidoreductase, EC 1.1.5.8, 1.1.99.25
   3-Dehydroshikimate + pyrroloquinoline quinol(3-) <=> pyrroloquinoline quinone + shikimate  (intracellular)
   Genes: HMPREF9137_0102

22. L-Phenylalanine:oxygen oxidoreductase (deaminating), EC 1.4.3.2
   H2O + dioxygen + L-phenylalanine <=> NH4(+) + keto-phenylpyruvate + hydrogen peroxide  (intracellular)
   Genes: HMPREF9137_1979 or HMPREF9137_2312 or HMPREF9137_2315

23. L-serine hydro-lyase (adding indole; L-tryptophan-forming), EC 4.2.1.122, 4.2.1.20
   H2O + L-tryptophan zwitterion <=> indole + L-serine  (intracellular)
   Genes: HMPREF9137_0194 or MetaCyc_GHQS_194_MONOMER

24. 3-Dehydroquinate hydro-lyase, EC 4.2.1.10
   H2O + 3-Dehydroshikimate <=> (-)-3-dehydroquinate  (intracellular)
   Genes: HMPREF9137_0442 or MetaCyc_GHQS_442_MONOMER

25. 2-Dehydro-3-deoxy-D-arabino-heptonate 7-phosphate phosphate-lyase (cyclyzing), EC 4.2.3.4, 4.6.1.3
   (-)-3-dehydroquinate + phosphate <=> 7-phospho-2-dehydro-3-deoxy-D-arabino-heptonate  (intracellular)
   Genes: HMPREF9137_2107 or MetaCyc_GHQS_2105_MONOMER

26. Phosphoenolpyruvate:D-erythrose-4-phosphate C-(1-carboxyvinyl)transferase (phosphate hydrolysing, 2-carboxy-2-oxoethyl-forming), EC 2.5.1.54, 4.1.2.15
   H2O + D-erythrose 4-phosphate(2-) + phosphoenolpyruvate <=> 7-phospho-2-dehydro-3-deoxy-D-arabino-heptonate + phosphate  (intracellular)
   Genes: MetaCyc_GHQS_1470_MONOMER

27. 3-dehydroshikimate hydro-lyase, EC 4.2.1.118
   3-Dehydroshikimate <=> H2O + 3,4-dihydroxybenzoate  (intracellular)

28. N-(5-Phospho-D-ribosyl)anthranilate:pyrophosphate phosphoribosyl-transferase, EC 2.4.2.18
   anthranilate + 5-phosphoribosyl diphosphate <=> diphosphate(3-) + N-(5-phosphonato-beta-D-ribosyl)anthranilate  (intracellular)
   Genes: MetaCyc_GHQS_1187_MONOMER

29. N-(5-Phospho-beta-D-ribosyl)anthranilate ketol-isomerase, EC 5.3.1.24
   N-(5-phosphonato-beta-D-ribosyl)anthranilate <=> 1-(2-carboxylatophenylamino)-1-deoxy-D-ribulose 5-phosphate(3-)  (intracellular)
   Genes: HMPREF9137_1187 or MetaCyc_GHQS_1186_MONOMER